Oxidative phosphorylation in Saccharomyces cerevisiae S288C
Subsystem of The Consensus Genome-Scale Metabolic Model of Yeast (hongzhonglu/digital_cell_course), a genome-scale metabolic model of Saccharomyces cerevisiae S288C. It holds 11 reactions and 54 genes.

reaction | equation | compartment | EC | gene rule | PMID
ATP synthase | ADP [mitochondrion] + 3 H+ [cytoplasm] + phosphate [mitochondrion] => ATP [mitochondrion] + 2 H+ [mitochondrion] + H2O [mitochondrion] | several | 3.6.3.14 | ATP8 [Q0080] and ATP6 [Q0085] and OLI1 [Q0130] and ATP1 [YBL099W] and ATP3 [YBR039W] and ATP16 [YDL004W] and ATP5 [YDR298C] and ATP17 [YDR377W] and ATP2 [YJR121W] and ATP7 [YKL016C] and ATP14 [YLR295C] and ATP18 [YML081C-A] and ATP4 [YPL078C] and ATP15 [YPL271W] and TIM11 [YDR322C-A] and ATP20 [YPR020W] and ATP19 [YOL077W-A] | 6223276, 10576729
inorganic diphosphatase | diphosphate + H2O => H+ + 2 phosphate | cytoplasm | 3.6.1.1 | IPP1 [YBR011C] | 8224193
inorganic diphosphatase | diphosphate + H2O => H+ + 2 phosphate | mitochondrion | 3.6.1.1 | PPA2 [YMR267W] | 1648084
NADH dehydrogenase, cytosolic/mitochondrial | H+ [cytoplasm] + NADH [cytoplasm] + ubiquinone-6 [mitochondrion] => NAD [cytoplasm] + ubiquinol-6 [mitochondrion] | several | 1.6.5.9 | NDE2 [YDL085W] or NDE1 [YMR145C] | 9733747
polyphosphate polymerase, c | 2 ATP [cytoplasm] + H2O [cytoplasm] => 2 ADP [cytoplasm] + H+ [cytoplasm] + polyphosphate [vacuole] | several | 2.7.4.1 | VTC4 [YJL012C] | -
polyphosphate phosphohydrolase, v | H2O + polyphosphate <=> H+ + 2 phosphate | vacuole | 3.6.1.10, 3.6.1.11 | PPX1 [YHR201C] or PPN1 [YDR452W] | -
polyphosphate phosphohydrolase, m | H2O + polyphosphate <=> H+ + 2 phosphate | mitochondrion | 3.6.1.10, 3.6.1.11 | PPX1 [YHR201C] or PPN1 [YDR452W] | -
polyphosphate phosphohydrolase, n | H2O + polyphosphate <=> H+ + 2 phosphate | nucleus | 3.6.1.10, 3.6.1.11 | PPX1 [YHR201C] or PPN1 [YDR452W] | -
ferrocytochrome-c:oxygen oxidoreductase | ferrocytochrome c [mitochondrion] + 1.266 H+ [mitochondrion] + 0.25 oxygen [mitochondrion] => ferricytochrome c [mitochondrion] + 0.633 H+ [cytoplasm] + 0.5 H2O [mitochondrion] | several | 1.9.3.1 | (COX1 [Q0045] and COX2 [Q0250] and COX3 [Q0275] and COX9 [YDL067C] and CYC7 [YEL039C] and COX4 [YGL187C] and COX13 [YGL191W] and COX6 [YHR051W] and COX5B [YIL111W] and COX12 [YLR038C] and COX8 [YLR395C] and COX7 [YMR256C]) or (COX1 [Q0045] and COX2 [Q0250] and COX3 [Q0275] and COX9 [YDL067C] and CYC7 [YEL039C] and COX4 [YGL187C] and COX13 [YGL191W] and COX6 [YHR051W] and COX12 [YLR038C] and COX8 [YLR395C] and COX7 [YMR256C] and COX5A [YNL052W]) or (COX1 [Q0045] and COX2 [Q0250] and COX3 [Q0275] and COX9 [YDL067C] and COX4 [YGL187C] and COX13 [YGL191W] and COX6 [YHR051W] and COX5B [YIL111W] and CYC1 [YJR048W] and COX12 [YLR038C] and COX8 [YLR395C] and COX7 [YMR256C]) or (COX1 [Q0045] and COX2 [Q0250] and COX3 [Q0275] and COX9 [YDL067C] and COX4 [YGL187C] and COX13 [YGL191W] and COX6 [YHR051W] and CYC1 [YJR048W] and COX12 [YLR038C] and COX8 [YLR395C] and COX7 [YMR256C] and COX5A [YNL052W]) or (COX1 [Q0045] and COX2 [Q0250] and COX3 [Q0275] and COX9 [YDL067C] and COX23 [YHR116W] and COX20 [YDR231C] and COX18 [YGR062C] and COX16 [YJL003W] and COX11 [YPL132W] and COX19 [YLL018C-A]) | 21964735
ubiquinol:ferricytochrome c reductase | 2 ferricytochrome c [mitochondrion] + 1.266 H+ [mitochondrion] + ubiquinol-6 [mitochondrion] => 2 ferrocytochrome c [mitochondrion] + 2.532 H+ [cytoplasm] + ubiquinone-6 [mitochondrion] | several | 1.10.2.2 | (COB [Q0105] and COR1 [YBL045C] and QCR7 [YDR529C] and RIP1 [YEL024W] and CYC7 [YEL039C] and QCR6 [YFR033C] and QCR9 [YGR183C] and QCR10 [YHR001W-A] and QCR8 [YJL166W] and CYT1 [YOR065W] and QCR2 [YPR191W]) or (COB [Q0105] and COR1 [YBL045C] and QCR7 [YDR529C] and RIP1 [YEL024W] and QCR6 [YFR033C] and QCR9 [YGR183C] and QCR10 [YHR001W-A] and QCR8 [YJL166W] and CYC1 [YJR048W] and CYT1 [YOR065W] and QCR2 [YPR191W]) | -
thiosulfate:ferricytochrome-c oxidoreductase | 2 ferricytochrome c [mitochondrion] + 2 thiosulfate [cytoplasm] <=> 2 ferrocytochrome c [mitochondrion] + tetrathionate [cytoplasm] | several | 1.8.2.2 | - | -

Genes: ATP8, ATP6, OLI1, ATP1, ATP3, ATP16, ATP5, ATP17, ATP2, ATP7, ATP14, ATP18, ATP4, ATP15, TIM11, ATP20, ATP19, COX1, COX2, COX3, COX9, CYC7, COX4, COX13, COX6, COX5B, COX12, COX8, COX7, COX5A, CYC1, COX23, COX20, COX18, COX16, COX11, COX19, COB, COR1, QCR7, RIP1, QCR6, QCR9, QCR10, QCR8, CYT1, QCR2, IPP1, PPA2, NDE2, NDE1, VTC4, PPX1, PPN1